allOutput (diCenzo-GC/S_meliloti_pSymA_swapping): Pantothenate and CoA biosynthesis
Organism: an organism or community that the file does not name
11 reactions and 12 genes.
The model file names no subsystems; reactions are grouped by the subsystem or pathway that their identifiers have in BiGG, VMH, KEGG or MetaCyc, so a group may be only a fragment of its pathway.

reaction | equation | compartment | EC | gene rule | PMID
rxn01790_c0: Pantoate NADP 2 oxidoreductase | NADP + Pantoate ⇌ NADPH + H+ + 2-Dehydropantoate | cytosol | 1.1.1.169 | Annotated_BL225C.CDS.9019 | -
rxn00912_c0: 5,10-Methylenetetrahydrofolate:3-methyl-2-oxobutanoate | 5-10-Methylenetetrahydrofolate + H2O + 3-Methyl-2-oxobutanoate ⇌ Tetrahydrofolate + 2-Dehydropantoate | cytosol | 2.1.2.11 | (Annotated_BL225C.CDS.9115 or Annotated_BL225C.CDS.12818) or (Annotated_BL225C.CDS.11398 or Annotated_BL225C.CDS.11397) | -
rxn02186_c0: 2,3-Dihydroxy-3-methylbutanoate:NADP+ oxidoreductase (isomerizing) | NADPH + H+ + ALCTT ⇌ NADP + 2,3-Dihydroxy-isovalerate | cytosol | 1.1.1.86 | Annotated_BL225C.CDS.9019 | -
rxn00898_c0: 2,3-Dihydroxy-3-methylbutanoate hydro-lyase | 2,3-Dihydroxy-isovalerate → H2O + 3-Methyl-2-oxobutanoate | cytosol | 4.2.1.9 | Annotated_BL225C.CDS.10350 or Annotated_BL225C.CDS.9790 | -
rxn06023_c0: CoA:apo-[acyl-carrier-protein] pantetheinephosphotransferase | CoA + apo-ACP ⇌ ACP + Adenosine 3-5-bisphosphate | cytosol | 2.7.8.-, 2.7.8.7 | Annotated_BL225C.CDS.7835 | -
rxn12510_c0: ATP:pantothenate 4'-phosphotransferase | PAN + ATP ⇌ ADP + 4-phosphopantothenate | cytosol | 2.7.1.33 | Annotated_BL225C.CDS.10291 | -
rxn09177_c0: phosphopantothenate-cysteine ligase | L-Cysteine + CTP + 4-phosphopantothenate → PPi + CMP + (R)-4'-Phosphopantothenoyl-L-cysteine | cytosol | 6.3.2.5 | Annotated_BL225C.CDS.10600 | -
rxn02341_c0: N-[(R)-4'-Phosphopantothenoyl]-L-cysteine carboxy-lyase | H+ + (R)-4'-Phosphopantothenoyl-L-cysteine → CO2 + Phosphopantetheine | cytosol | 4.1.1.36 | Annotated_BL225C.CDS.10600 and Annotated_BL225C.CDS.10600 | -
rxn02175_c0: ATP:pantetheine-4'-phosphate adenylyltransferase | ATP + Phosphopantetheine ⇌ PPi + Dephospho-CoA | cytosol | 2.7.7.3 | Annotated_BL225C.CDS.8393 | -
rxn00100_c0: ATP:dephospho-CoA 3'-phosphotransferase | ATP + Dephospho-CoA → CoA + ADP | cytosol | 2.7.1.24 | Annotated_BL225C.CDS.10246 | -
rxn12512_c0: 4 Phosphopantothenate L cysteine ligase | ATP + L-Cysteine + 4-phosphopantothenate → PPi + AMP + (R)-4'-Phosphopantothenoyl-L-cysteine | cytosol | 6.3.2.5, 6.3.2.51 | Annotated_BL225C.CDS.10600 | -